One subsystem of AGORA 1.03 Porphyromonas uenonis DSM 23387, a genome-scale metabolic model of Porphyromonas uenonis DSM 23387: 27 reactions and 20 genes.

1. 4-amino-4-deoxychorismate synthase, EC 2.6.1.85
   chorismate + L-glutamine → 4-amino-4-deoxychorismate + L-glutamate(1-)  (cytosol)
   Genes: g.242244.CDS.1465 or g.242244.CDS.1465 or g.242244.CDS.1376

2. 4-aminobenzoate synthase, EC 4.1.3.38
   4-amino-4-deoxychorismate → 4-Aminobenzoate + H+ + pyruvate  (cytosol)
   Genes: g.242244.CDS.1694

3. dihydropteroate synthase
   2-Amino-4-hydroxy-6-hydroxymethyl-7,8-dihydropteridine + 4-Aminobenzoate → Dihydropteroate + H2O  (cytosol)
   Genes: g.242244.CDS.884

4. dihydrofolate synthase, EC 6.3.2.12, 6.3.2.17
   ATP + Dihydropteroate + L-glutamate(1-) → ADP + 7,8-Dihydrofolate + H+ + phosphate  (cytosol)
   Genes: g.242244.CDS.718 and g.242244.CDS.718

5. dihydrofolate reductase
   7,8-Dihydrofolate + NADP+ ⇌ Folate + NADPH  (cytosol)
   Genes: g.242244.CDS.1439

6. Dihydrofolate Reductase, EC 1.5.1.3
   7,8-Dihydrofolate + H+ + NADPH ⇌ NADP+ + 5,6,7,8-Tetrahydrofolate  (cytosol)
   Genes: g.242244.CDS.1439

7. TetrahydrofolateL-glutamate gamma-ligase (ADP-forming), EC 6.3.2.17
   ATP + L-glutamate(1-) + 5,6,7,8-Tetrahydrofolate → ADP + H+ + phosphate + Tetrahydrofolyl-[Glu](2)  (cytosol)
   Genes: g.242244.CDS.718 and g.242244.CDS.718

8. Formate-Tetrahydrofolate Ligase
   ATP + Formate + 5,6,7,8-Tetrahydrofolate → 10-Formyltetrahydrofolate + ADP + phosphate  (cytosol)
   Genes: g.242244.CDS.1555

9. Folylpolyglutamate Synthetase (10Fthf)
   10-Formyltetrahydrofolate + ATP + 4 L-glutamate(1-) → 10-formyltetrahydrofolate-[Glu](5) + ADP + 3 H2O + H+ + phosphate  (cytosol)
   Genes: g.242244.CDS.718 and g.242244.CDS.718

10. Methenyltetrahydrofolate Cyclohydrolase, EC 1.5.1.15, 3.5.4.9
   H2O + 5,10-Methenyltetrahydrofolate ⇌ 10-Formyltetrahydrofolate + H+  (cytosol)
   Genes: g.242244.CDS.1555 or (g.242244.CDS.376 and g.242244.CDS.376)

11. Glutamate formiminotransferase (EC 2.1.2.5) @ Glutamate formyltransferase
   5-Formiminotetrahydrofolate + L-glutamate(1-) ⇌ N-Formimidoyl-L-glutamate + H+ + 5,6,7,8-Tetrahydrofolate  (cytosol)
   Genes: g.242244.CDS.6 or g.242244.CDS.1136

12. Glycine Cleavage System, EC 1.4.4.2, 1.8.1.4, 2.1.2.10
   Glycine + NAD+ + 5,6,7,8-Tetrahydrofolate → CO2 + 5,10-Methylenetetrahydrofolate + NADH + Ammonium  (cytosol)
   Genes: g.242244.CDS.162

13. methylenetetrahydrofolate reductase NADPH2
   5-Methyltetrahydrofolate + NADP+ ⇌ 2 H+ + 5,10-Methylenetetrahydrofolate + NADPH  (cytosol)
   Genes: unknown gene

14. Methylenetetrahydrofolate Dehydrogenase (NADP), EC 1.5.1.5
   5,10-Methylenetetrahydrofolate + NADP+ ⇌ 5,10-Methenyltetrahydrofolate + NADPH  (cytosol)
   Genes: g.242244.CDS.376 and g.242244.CDS.376

15. aminomethyltransferase
   5-formyltetrahydrofolate(2-) + H+ ⇌ H2O + 5,10-Methenyltetrahydrofolate  (cytosol)
   Genes: g.242244.CDS.162

16. Formiminotetrahydrofolate Cyclodeaminase (Ec 4.3.1.4)
   5-Formiminotetrahydrofolate + 2 H+ ⇌ 5,10-Methenyltetrahydrofolate + Ammonium  (cytosol)
   Genes: g.242244.CDS.767

17. Methylenetetrahydrofolate Dehydrogenase (NAD), EC 1.5.1.15
   5,10-Methylenetetrahydrofolate + NAD+ ⇌ 5,10-Methenyltetrahydrofolate + NADH  (cytosol)

18. dihydropteroate synthase, EC 2.5.1.15
   2-Amino-4-hydroxy-6-hydroxymethyl-7,8-dihydropteridine diphosphate + 4-Aminobenzoate → Dihydropteroate + Diphosphate  (cytosol)
   Genes: g.242244.CDS.884

19. alkaline phosphatase (Dihydroneopterin), EC 3.1.3.1
   7,8-dihydroneopterin 3-triphosphate(4-) + 3 H2O → Dihydroneopterin + 2 H+ + 3 phosphate  (cytosol)
   Genes: g.242244.CDS.1340 or g.242244.CDS.734

20. dihydroneopterin aldolase
   Dihydroneopterin → 2-Amino-4-hydroxy-6-hydroxymethyl-7,8-dihydropteridine + glycolaldehyde  (cytosol)
   Genes: g.242244.CDS.1013

21. 2-amino-4-hydroxy-6-hydroxymethyldihydropteridine diphosphokinase
   2-Amino-4-hydroxy-6-hydroxymethyl-7,8-dihydropteridine + ATP → 2-Amino-4-hydroxy-6-hydroxymethyl-7,8-dihydropteridine diphosphate + AMP + H+  (cytosol)
   Genes: g.242244.CDS.1471 or g.242244.CDS.845

22. Meso-diaminopimelate D-dehydrogenase
   meso-2,6-Diaminoheptanedioate + H2O + NADP+ ⇌ H+ + L-2-Amino-6-oxopimelate + NADPH + Ammonium  (cytosol)
   Genes: g.242244.CDS.236

23. 5-Formethyltetrahydrofolate Cyclo-Ligase, EC 6.3.3.2
   5-formyltetrahydrofolate(2-) + ATP → ADP + 5,10-Methenyltetrahydrofolate + phosphate  (cytosol)
   Genes: g.242244.CDS.1030

24. GTP 7, 8-8, 9-Dihydrolase, EC 3.5.4.16
   GTP + H2O → Formamidopyrimidine nucleoside triphosphate  (cytosol)
   Genes: g.242244.CDS.96

25. Formamidopyrimidine Nucleoside Triphosphate 7, 8-8, 9-Dihydrolase, EC 3.5.4.16
   Formamidopyrimidine nucleoside triphosphate + H2O → 2,5-Diaminopyrimidine nucleoside triphosphate + Formate + H+  (cytosol)
   Genes: g.242244.CDS.96

26. GTP 7, 8-8, 9-Dihydrolase, EC 3.5.4.16
   2,5-Diaminopyrimidine nucleoside triphosphate → 2,5-Diamino-6-(5-triphosphoryl-3,4-trihydroxy-2-oxopentyl)- amino-4-oxopyrimidine  (cytosol)
   Genes: g.242244.CDS.96

27. 2-Amino-4-Hydroxy-6- (Erythro-1, 2, 3-Trihydroxypropyl) Dihydropteridine Triphosphate 7, 8-8, 9-Dihydrolase, EC 3.5.4.16
   7,8-dihydroneopterin 3-triphosphate(4-) + H2O → 2,5-Diamino-6-(5-triphosphoryl-3,4-trihydroxy-2-oxopentyl)- amino-4-oxopyrimidine  (cytosol)
   Genes: g.242244.CDS.96

Subsystem: Folate metabolism